2-Oxocarboxylic acid metabolism - Calonectris borealis (Cory's shearwater)
KEGG pathway cbor01210
Organism: Calonectris borealis (Cory's shearwater) (Eukaryotes > Animals > Birds > other Neoaves)
Genes are placed on KEGG's reference pathway by orthology. The organism may not use every step.
Only part of this genome's gene assignments is listed here.
Class: Pathway map

2-Oxocarboxylic acids, also called 2-oxo acids and alpha-keto acids, are the most elementary set of metabolites that includes pyruvate (2-oxopropanoate), 2-oxobutanoate, oxaloacetate (2-oxosuccinate) and 2-oxoglutarate. This diagram illustrates the architecture of chain extension and modification reaction modules for 2-oxocarboxylic acids. The chain extension module RM001 is a tricarboxylic pathway where acetyl-CoA derived carbon is used to extend the chain length by one. The chain modification modules RM002 (including RM032) and RM033, together with a reductive amination step (RC00006 or RC00036), generate basic and branched-chain amino acids, respectively. The modification module RM030 is used in the biosynthesis of glucosinolates, a class of plant secondary metabolites, for conversion to oxime followed by addition of thio-glucose moiety. Furthermore, the chain extension from 2-oxoadipate to 2-oxosuberate is followed by coenzyme B biosynthesis in methonogenic archaea.

Citrate cycle, first carbon oxidation, oxaloacetate => 2-oxoglutarate (module M00010, complete in this genome):
Step 1: Oxaloacetate + Acetyl-CoA => Citrate. Citrate + CoA <=> Acetyl-CoA + H2O + Oxaloacetate (R00351, EC 2.3.3.1). Catalysed by citrate synthase: CS (142073579).
Step 2: Citrate => Isocitrate. Citrate <=> cis-Aconitate + H2O (R01325, EC 4.2.1.3). Catalysed by aconitate hydratase: ACO1 (142075526), ACO2 (142084046). Then: Isocitrate <=> cis-Aconitate + H2O (R01900, EC 4.2.1.3). Catalysed by aconitate hydratase: ACO1, ACO2. Alternatively: Citrate <=> Isocitrate (R01324, EC 4.2.1.3). Catalysed by aconitate hydratase: ACO1, ACO2.
Step 3: Isocitrate => 2-Oxoglutarate. Isocitrate + NADP+ <=> Oxalosuccinate + NADPH + H+ (R01899, EC 1.1.1.42). Catalysed by isocitrate dehydrogenase: IDH1 (142083651), IDH2 (142086536). Then: Oxalosuccinate <=> 2-Oxoglutarate + CO2 (R00268, EC 1.1.1.42). Catalysed by isocitrate dehydrogenase: IDH1, IDH2. Alternatively: Isocitrate + NADP+ <=> 2-Oxoglutarate + CO2 + NADPH + H+ (R00267, EC 1.1.1.42). Catalysed by isocitrate dehydrogenase: IDH1, IDH2. Alternatively: Isocitrate + NAD+ <=> 2-Oxoglutarate + CO2 + NADH + H+ (R00709, EC 1.1.1.41). Catalysed by isocitrate dehydrogenase (NAD+): IDH3G (142074338), IDH3B (142081581), IDH3A (142086818).

Further reactions:
3-Methyl-2-oxobutanoic acid <=> L-Valine. L-Valine + 2-Oxoglutarate <=> 3-Methyl-2-oxobutanoic acid + L-Glutamate (R01214, EC 2.6.1.42). Catalysed by branched-chain amino acid aminotransferase: 142074313, 142076683, BCAT1 (142086824).
(S)-3-Methyl-2-oxopentanoic acid <=> L-Isoleucine. L-Isoleucine + 2-Oxoglutarate <=> (S)-3-Methyl-2-oxopentanoic acid + L-Glutamate (R02199, EC 2.6.1.42). Catalysed by branched-chain amino acid aminotransferase: 142074313, 142076683, BCAT1.
N-Acetylornithine => L-Ornithine. N-Acetylornithine + H2O <=> Acetate + L-Ornithine (R00669, EC 3.5.1.14). Catalysed by aminoacylase: ACY1 (142086262).
2-Oxoglutarate <=> L-Glutamate. L-Alanine + 2-Oxoglutarate <=> Pyruvate + L-Glutamate (R00258, EC 2.6.1.2). Catalysed by alanine transaminase: GPT (142078466), GPT2 (142087234).
Links 2-Oxoglutarate + L-Phenylalanine and L-Glutamate + Phenylpyruvate. L-Phenylalanine + 2-Oxoglutarate <=> Phenylpyruvate + L-Glutamate (R00694, EC 2.6.1.1). Catalysed by aspartate aminotransferase, cytoplasmic: GOT1 (142084299); aspartate aminotransferase, mitochondrial: GOT2 (142087122).
Links 2-Oxoglutarate + L-Tyrosine and L-Glutamate + 3-(4-Hydroxyphenyl)pyruvate. L-Tyrosine + 2-Oxoglutarate <=> 3-(4-Hydroxyphenyl)pyruvate + L-Glutamate (R00734, EC 2.6.1.1). Catalysed by aspartate aminotransferase, cytoplasmic: GOT1; aspartate aminotransferase, mitochondrial: GOT2.
2-Oxoglutarate => Succinyl-CoA. 2-Oxoglutarate + CoA + NAD+ <=> Succinyl-CoA + CO2 + NADH + H+ (R08549, EC 1.2.1.105). Catalysed by 2-oxoglutarate dehydrogenase E1 component: OGDHL (142084146), OGDH (142093466); dihydrolipoyl dehydrogenase: DLD (142080405); 2-oxoglutarate dehydrogenase E2 component (dihydrolipoamide succinyltransferase): DLST (142082867).
2-Oxoadipate => Glutaryl-CoA. 2-Oxoadipate + CoA + NAD+ <=> Glutaryl-CoA + CO2 + NADH + H+ (R01933, EC 1.2.1.-). Catalysed by dihydrolipoyl dehydrogenase: DLD; 2-oxoglutarate dehydrogenase E2 component (dihydrolipoamide succinyltransferase): DLST; 2-oxoadipate dehydrogenase E1 component: DHTKD1 (142079383).
2-Oxoadipate <=> L-2-Aminoadipate. L-2-Aminoadipate + 2-Oxoglutarate <=> 2-Oxoadipate + L-Glutamate (R01939, EC 2.6.1.39). Catalysed by kynurenine/2-aminoadipate aminotransferase: AADAT (142081944).
Pyruvate => Acetyl-CoA. Pyruvate + CoA + NAD+ <=> Acetyl-CoA + CO2 + NADH + H+ (R00209, EC 1.2.1.104). Catalysed by pyruvate dehydrogenase E1 component subunit alpha: PDHA1 (142093789); pyruvate dehydrogenase E1 component subunit beta: PDHB (142086132); dihydrolipoyl dehydrogenase: DLD; pyruvate dehydrogenase E2 component (dihydrolipoyllysine-residue acetyltransferase): DLAT (142092641).
3-Methyl-2-oxobutanoic acid => 2-Methylpropanoyl-CoA. 3-Methyl-2-oxobutanoic acid + CoA + NAD+ <=> 2-Methylpropanoyl-CoA + CO2 + NADH + H+ (R01210, EC 1.2.1.25). Catalysed by 2-oxoisovalerate dehydrogenase E1 component subunit alpha: BCKDHA (142074022); 2-oxoisovalerate dehydrogenase E1 component subunit beta: BCKDHB (142080266); dihydrolipoyl dehydrogenase: DLD; 2-oxoisovalerate dehydrogenase E2 component (dihydrolipoyl transacylase): DBT (142084997).
2-Oxobutanoate <=> (S)-2-Aminobutanoate. (S)-2-Aminobutanoate + 2-Oxoglutarate <=> 2-Oxobutanoate + L-Glutamate (R10991, EC 2.6.1.42). Catalysed by branched-chain amino acid aminotransferase: 142074313, 142076683, BCAT1.
2-Oxobutanoate <=> (S)-2-Aminobutanoate. L-Alanine + 2-Oxobutanoate <=> Pyruvate + (S)-2-Aminobutanoate (R10992, EC 2.6.1.44). Catalysed by alanine-glyoxylate transaminase / (R)-3-amino-2-methylpropionate-pyruvate transaminase: AGXT2 (142075597).
(S)-3-Methyl-2-oxopentanoic acid => (S)-2-Methylbutanoyl-CoA. (S)-3-Methyl-2-oxopentanoic acid + CoA + NAD+ <=> (S)-2-Methylbutanoyl-CoA + CO2 + NADH + H+ (R03171, EC 1.2.1.25). Catalysed by 2-oxoisovalerate dehydrogenase E1 component subunit alpha: BCKDHA; 2-oxoisovalerate dehydrogenase E1 component subunit beta: BCKDHB; dihydrolipoyl dehydrogenase: DLD; 2-oxoisovalerate dehydrogenase E2 component (dihydrolipoyl transacylase): DBT.
Oxaloacetate <=> L-Aspartate. L-Aspartate + 2-Oxoglutarate <=> Oxaloacetate + L-Glutamate (R00355, EC 2.6.1.1). Catalysed by aspartate aminotransferase, cytoplasmic: GOT1; aspartate aminotransferase, mitochondrial: GOT2.
4-Methyl-2-oxopentanoate <=> L-Leucine. L-Leucine + 2-Oxoglutarate <=> 4-Methyl-2-oxopentanoate + L-Glutamate (R01090, EC 2.6.1.42). Catalysed by branched-chain amino acid aminotransferase: 142074313, 142076683, BCAT1.
4-Methyl-2-oxopentanoate => 3-Methylbutanoyl-CoA. 4-Methyl-2-oxopentanoate + CoA + NAD+ <=> 3-Methylbutanoyl-CoA + CO2 + NADH + H+ (R01651, EC 1.2.1.25). Catalysed by 2-oxoisovalerate dehydrogenase E1 component subunit alpha: BCKDHA; 2-oxoisovalerate dehydrogenase E1 component subunit beta: BCKDHB; dihydrolipoyl dehydrogenase: DLD; 2-oxoisovalerate dehydrogenase E2 component (dihydrolipoyl transacylase): DBT.
L-Alanine <=> Pyruvate. L-Alanine + Glyoxylate <=> Pyruvate + Glycine (R00369, EC 2.6.1.44). Catalysed by alanine-glyoxylate transaminase / (R)-3-amino-2-methylpropionate-pyruvate transaminase: AGXT2; alanine-glyoxylate transaminase / serine-glyoxylate transaminase / serine-pyruvate transaminase: AGXT (142085548).
Links 2-Oxo-5-methylthiopentanoic acid and Homomethionine. 2-Oxo-5-methylthiopentanoic acid + L-Amino acid <=> Homomethionine + 2-Oxo acid (R08622, EC 2.6.1.-). Catalysed by branched-chain amino acid aminotransferase: 142074313, 142076683, BCAT1.
Links 2-Oxo-6-methylthiohexanoic acid and Dihomomethionine. 2-Oxo-6-methylthiohexanoic acid + L-Amino acid <=> Dihomomethionine + 2-Oxo acid (R08626, EC 2.6.1.-). Catalysed by branched-chain amino acid aminotransferase: 142074313, 142076683, BCAT1.

Modules complete in this genome:
Lysine degradation, lysine => saccharopine => acetoacetyl-CoA (M00032)
Citrate cycle, first carbon oxidation, oxaloacetate => 2-oxoglutarate (M00010)
Pyruvate oxidation, pyruvate => acetyl-CoA (M00307)
